One subsystem of Lactobacillus reuteri strain KLR2008 (Tjmoutinho/Lactobacillus), a genome-scale metabolic model of Limosilactobacillus reuteri: 6 reactions and 1 gene.
The model file names no subsystems; reactions are grouped by the subsystem or pathway that their identifiers have in BiGG, VMH, KEGG or MetaCyc, so a group may be only a fragment of its pathway.

- 4-Coumaroyl-CoA + Pelargonin <=> CoA + Pelargonidin 3-O-beta-D-glucoside 5-O-(6-coumaroyl-beta-D-glucoside) in the cytosol. hydroxycinnamoyl-CoA:anthocyanidin 3,5-diglucoside 5-O-glucoside-6'''-O-hydroxycinnamoyltransferase (EC 2.3.1.153), encoded by 1598_._305_._peg_._1814.
- Caffeoyl-CoA + Cyanin <=> CoA + Cyanidin 3-glucoside 5-caffeoylglucoside in the cytosol. hydroxycinnamoyl-CoA:anthocyanidin 3,5-diglucoside 5-O-glucoside-6'''-O-hydroxycinnamoyltransferase (EC 2.3.1.153), encoded by 1598_._305_._peg_._1814.
- Caffeoyl-CoA + Delphin <=> CoA + Delphinidin 3-glucoside 5-caffoyl-glucoside in the cytosol. hydroxycinnamoyl-CoA:anthocyanidin 3,5-diglucoside 5-O-glucoside-6'''-O-hydroxycinnamoyltransferase (EC 2.3.1.153), encoded by 1598_._305_._peg_._1814.
- 4-Coumaroyl-CoA + Delphin <=> CoA + Delphinidin 3-O-beta-D-glucoside 5-O-(6-coumaroyl-beta-D-glucoside) in the cytosol. hydroxycinnamoyl-CoA:anthocyanidin 3,5-diglucoside 5-O-glucoside-6'''-O-hydroxycinnamoyltransferase (EC 2.3.1.153), encoded by 1598_._305_._peg_._1814.
- Caffeoyl-CoA + Pelargonin <=> CoA + Pelargonidin 3-glucoside 5-caffeoylglucoside in the cytosol. hydroxycinnamoyl-CoA:anthocyanidin 3,5-diglucoside 5-O-glucoside-6'''-O-hydroxycinnamoyltransferase (EC 2.3.1.153), encoded by 1598_._305_._peg_._1814.
- 4-Coumaroyl-CoA + Cyanin <=> CoA + Cyanidin 3-O-beta-D-glucoside 5-O-(6-coumaroyl-beta-D-glucoside) in the cytosol. hydroxycinnamoyl-CoA:anthocyanidin 3,5-diglucoside 5-O-glucoside-6'''-O-hydroxycinnamoyltransferase (EC 2.3.1.153), encoded by 1598_._305_._peg_._1814.

Subsystem: Anthocyanin biosynthesis